# Biosynthesis of nucleotide sugars - Methanocaldococcus bathoardescens
KEGG pathway mjh01250
Organism: Methanocaldococcus bathoardescens (Prokaryotes > Archaea > Methanobacteriota > Methanocaldococcus)
Derived from the reference map by orthology, which does not show that the pathway is active here.
Class: Pathway map

## dTDP-L-Rha biosynthesis, Glc-1P => dTDP-L-Rha (module M00793, complete in this genome)
1) D-Glucose 1-phosphate => dTDP-glucose. dTTP + D-Glucose 1-phosphate <=> Diphosphate + dTDP-glucose (R02328, EC 2.7.7.24). Catalysed by glucose-1-phosphate thymidylyltransferase: JH146_0085; UDP-N-acetylglucosamine diphosphorylase / glucose-1-phosphate thymidylyltransferase / UDP-N-acetylgalactosamine diphosphorylase / glucosamine-1-phosphate N-acetyltransferase / galactosamine-1-phosphate N-acetyltransferase: JH146_0795.
2) dTDP-glucose => dTDP-4-oxo-6-deoxy-D-glucose. dTDP-glucose <=> dTDP-4-oxo-6-deoxy-D-glucose + H2O (R06513, EC 4.2.1.46). Catalysed by dTDP-glucose 4,6-dehydratase: JH146_0084.
3) dTDP-4-oxo-6-deoxy-D-glucose <=> dTDP-4-dehydro-beta-L-rhamnose (R06514, EC 5.1.3.13). Catalysed by dTDP-4-dehydrorhamnose 3,5-epimerase: JH146_0086.
4) dTDP-4-dehydro-beta-L-rhamnose => dTDP-L-rhamnose. dTDP-L-rhamnose + NADP+ <=> dTDP-4-dehydro-beta-L-rhamnose + NADPH + H+ (R02777, EC 1.1.1.133). Catalysed by dTDP-4-dehydrorhamnose reductase: JH146_0082.

## UDP-GlcNAc biosynthesis, prokaryotes, Fru-6P => UDP-GlcNAc (module M00909, complete in this genome)
1) D-Fructose 6-phosphate => D-Glucosamine 6-phosphate. L-Glutamine + D-Fructose 6-phosphate <=> L-Glutamate + D-Glucosamine 6-phosphate (R00768, EC 2.6.1.16). Catalysed by glutamine---fructose-6-phosphate transaminase (isomerizing): JH146_0599.
2) D-Glucosamine 6-phosphate => alpha-D-Glucosamine 1-phosphate. alpha-D-Glucosamine 1-phosphate <=> D-Glucosamine 6-phosphate (R02060, EC 5.4.2.10). Catalysed by phosphoglucosamine mutase: JH146_0794.
3) alpha-D-Glucosamine 1-phosphate => N-Acetyl-alpha-D-glucosamine 1-phosphate. Acetyl-CoA + alpha-D-Glucosamine 1-phosphate <=> CoA + N-Acetyl-alpha-D-glucosamine 1-phosphate (R05332, EC 2.3.1.157). Catalysed by UDP-N-acetylglucosamine diphosphorylase / glucose-1-phosphate thymidylyltransferase / UDP-N-acetylgalactosamine diphosphorylase / glucosamine-1-phosphate N-acetyltransferase / galactosamine-1-phosphate N-acetyltransferase: JH146_0795.
4) N-Acetyl-alpha-D-glucosamine 1-phosphate => UDP-N-acetyl-alpha-D-glucosamine. UTP + N-Acetyl-alpha-D-glucosamine 1-phosphate <=> Diphosphate + UDP-N-acetyl-alpha-D-glucosamine (R00416, EC 2.7.7.23). Catalysed by UDP-N-acetylglucosamine diphosphorylase / glucose-1-phosphate thymidylyltransferase / UDP-N-acetylgalactosamine diphosphorylase / glucosamine-1-phosphate N-acetyltransferase / galactosamine-1-phosphate N-acetyltransferase: JH146_0795.

## GDP-Man biosynthesis, Fru-6P => GDP-Man (module M01000, complete in this genome)
1) D-Fructose 6-phosphate <=> D-Mannose 6-phosphate. D-Mannose 6-phosphate <=> D-Fructose 6-phosphate (R00772, EC 5.3.1.8). Catalysed by mannose-1-phosphate guanylyltransferase / mannose-6-phosphate isomerase: JH146_1462.
2) D-Mannose 6-phosphate <=> D-Mannose 1-phosphate (R01818, EC 5.4.2.8). Catalysed by phosphomannomutase: JH146_1313.
3) D-Mannose 1-phosphate => GDP-mannose. GTP + D-Mannose 1-phosphate <=> Diphosphate + GDP-mannose (R00885, EC 2.7.7.13). Catalysed by mannose-1-phosphate guanylyltransferase / mannose-6-phosphate isomerase: JH146_1462.

## UDP-ManNAcA biosynthesis, UDP-GlcNAc => UDP-ManNAcA (module M01014, complete in this genome)
1) UDP-N-acetyl-alpha-D-glucosamine <=> UDP-N-acetyl-D-mannosamine (R00420, EC 5.1.3.14). Catalysed by UDP-N-acetylglucosamine 2-epimerase (non-hydrolysing): JH146_0357.
2) UDP-N-acetyl-D-mannosamine => UDP-N-acetyl-D-mannosaminouronate. UDP-N-acetyl-D-mannosamine + 2 NAD+ + H2O <=> UDP-N-acetyl-D-mannosaminouronate + 2 NADH + 2 H+ (R03317, EC 1.1.1.336). Catalysed by UDP-N-acetyl-D-mannosaminuronic acid dehydrogenase: JH146_1340.

## ADP-LDmanHep biosynthesis, sedoheptulose-7P => ADP-LDmanHep (module M00064, partly present)
1) Sedoheptulose 7-phosphate <=> D-glycero-beta-D-manno-Heptose 7-phosphate (R05645, EC 5.3.1.28). Catalysed by D-sedoheptulose 7-phosphate isomerase: JH146_0092.
2) D-glycero-beta-D-manno-Heptose 7-phosphate => D-glycero-beta-D-manno-Heptose 1,7-bisphosphate. Reaction R05646. No gene is listed for this step.
3) D-glycero-beta-D-manno-Heptose 1,7-bisphosphate => D-glycero-beta-D-manno-Heptose 1-phosphate. D-glycero-beta-D-manno-Heptose 1,7-bisphosphate + H2O <=> D-glycero-beta-D-manno-Heptose 1-phosphate + Orthophosphate (R05647, EC 3.1.3.82). Catalysed by D-glycero-D-manno-heptose 1,7-bisphosphate phosphatase: JH146_0088.
4) D-glycero-beta-D-manno-Heptose 1-phosphate => ADP-D-glycero-beta-D-manno-heptose. ATP + D-glycero-beta-D-manno-Heptose 1-phosphate <=> Diphosphate + ADP-D-glycero-beta-D-manno-heptose (R05644, EC 2.7.7.70). Catalysed by D-glycero-beta-D-manno-heptose 1-phosphate adenylyltransferase: JH146_0090.
5) ADP-D-glycero-beta-D-manno-heptose => ADP-L-glycero-beta-D-manno-heptose. Reaction R05176. No gene is listed for this step.

## UDP-GalNAc biosynthesis, Fru-6P => UDP-GalNAc (module M01002, partly present)
1) D-Fructose 6-phosphate => D-Glucosamine 6-phosphate. Reaction R00768 (JH146_0599), as in step 1 of module M00909.
2) D-Glucosamine 6-phosphate <=> D-Galactosamine 6-phosphate. Reaction R12220. No gene is listed for this step.
3) D-Galactosamine 6-phosphate => alpha-D-Galactosamine 1-phosphate. Reaction R12221. No gene is listed for this step.
4) alpha-D-Galactosamine 1-phosphate => N-Acetyl-alpha-D-galactosamine 1-phosphate. Acetyl-CoA + alpha-D-Galactosamine 1-phosphate <=> CoA + N-Acetyl-alpha-D-galactosamine 1-phosphate (R12242, EC 2.3.1.276). Catalysed by UDP-N-acetylglucosamine diphosphorylase / glucose-1-phosphate thymidylyltransferase / UDP-N-acetylgalactosamine diphosphorylase / glucosamine-1-phosphate N-acetyltransferase / galactosamine-1-phosphate N-acetyltransferase: JH146_0795.
5) N-Acetyl-alpha-D-galactosamine 1-phosphate => UDP-N-acetyl-D-galactosamine. UTP + N-Acetyl-alpha-D-galactosamine 1-phosphate <=> Diphosphate + UDP-N-acetyl-D-galactosamine (R10183, EC 2.7.7.83). Catalysed by UDP-N-acetylglucosamine diphosphorylase / glucose-1-phosphate thymidylyltransferase / UDP-N-acetylgalactosamine diphosphorylase / glucosamine-1-phosphate N-acetyltransferase / galactosamine-1-phosphate N-acetyltransferase: JH146_0795.

## GDP-DDmanHep biosynthesis, sedoheptulose-7P => GDP-DDmanHep (module M01028, partly present)
1) Sedoheptulose 7-phosphate <=> D-glycero-alpha-D-manno-Heptose 7-phosphate (R09769, EC 5.3.1.28). Catalysed by D-sedoheptulose 7-phosphate isomerase: JH146_0092.
2) D-glycero-alpha-D-manno-Heptose 7-phosphate => D-glycero-alpha-D-manno-Heptose 1,7-bisphosphate. Reaction R09770. No gene is listed for this step.
3) D-glycero-alpha-D-manno-Heptose 1,7-bisphosphate => D-glycero-alpha-D-manno-Heptose 1-phosphate. D-glycero-alpha-D-manno-Heptose 1,7-bisphosphate + H2O <=> D-glycero-alpha-D-manno-Heptose 1-phosphate + Orthophosphate (R09771, EC 3.1.3.83). Catalysed by D-glycero-D-manno-heptose 1,7-bisphosphate phosphatase: JH146_0088.
4) D-glycero-alpha-D-manno-Heptose 1-phosphate => GDP-D-glycero-alpha-D-manno-heptose. Reaction R09772. No gene is listed for this step.

## Further reactions
* D-Glucose 1-phosphate => UDP-glucose. UTP + D-Glucose 1-phosphate <=> Diphosphate + UDP-glucose (R00289, EC 2.7.7.9). Catalysed by UTP--glucose-1-phosphate uridylyltransferase: JH146_0093.
* UDP-glucose <=> UDP-alpha-D-galactose (R00291, EC 5.1.3.2). Catalysed by UDP-glucose 4-epimerase: JH146_1592.
* alpha-D-Glucose 6-phosphate <=> D-Fructose 6-phosphate (R13199, EC 5.3.1.9). Catalysed by glucose-6-phosphate isomerase: JH146_0030.

## Modules complete in this genome
* dTDP-L-Rha biosynthesis, Glc-1P => dTDP-L-Rha (M00793)
* UDP-GlcNAc biosynthesis, prokaryotes, Fru-6P => UDP-GlcNAc (M00909)
* UDP-ManNAcA biosynthesis, UDP-GlcNAc => UDP-ManNAcA (M01014)
* GDP-Man biosynthesis, Fru-6P => GDP-Man (M01000)
